Exchange/demand reaction in Lactobacillus iners SPIN 2503V10 D
Subsystem of AGORA2 Lactobacillus iners SPIN 2503V10 D, a genome-scale metabolic model of Lactobacillus iners SPIN 2503V10 D, version 2.01. It holds 146 reactions and 112 genes.
Reactions are grouped by the subsystem they have in other AGORA2 strains.

reaction | equation | compartment | EC | gene rule | PMID
DM_atp_c_: Demand for ATP, Cytosolic | ATP + H2O → ADP + H+ + phosphate | cytoplasm | - | - | -
dreplication: DNA replication | → DNA replication | cytoplasm | - | unknown gene and (HMPREF9215_RS03870 or WP_006731380.1) and HMPREF9215_RS04330 and HMPREF9215_RS01455 and unknown gene and HMPREF9215_RS02030 and HMPREF9215_RS05260 and HMPREF9215_RS03890 and unknown genes and (HMPREF9215_RS02430 or HMPREF9215_RS01490) and HMPREF9215_RS01420 and HMPREF9215_RS02025 and unknown gene and (WP_006734088.1 or HMPREF9215_RS01460) and (WP_006734532.1 or HMPREF9215_RS05790) and HMPREF9215_RS01605 and HMPREF9215_RS06165 and unknown gene and HMPREF9215_RS05285 and HMPREF9215_RS04335 and HMPREF9215_RS03895 and (HMPREF9215_RS03860 or ssb) | -
pbiosynthesis: Protein biosynthesis | → Protein biosynthesis | cytoplasm | - | HMPREF9215_RS03195 and HMPREF9215_RS00955 and HMPREF9215_RS00890 and HMPREF9215_RS02600 and HMPREF9215_RS00920 and HMPREF9215_RS00915 and HMPREF9215_RS00860 and unknown gene and HMPREF9215_RS00850 and HMPREF9215_RS00905 and HMPREF9215_RS03845 and HMPREF9215_RS06060 and (WP_006734370.1 or HMPREF9215_RS04650) and HMPREF9215_RS03855 and HMPREF9215_RS01005 and HMPREF9215_RS00885 and HMPREF9215_RS01270 and HMPREF9215_RS00865 and HMPREF9215_RS00910 and HMPREF9215_RS02015 and HMPREF9215_RS01220 and HMPREF9215_RS01595 and HMPREF9215_RS02665 and HMPREF9215_RS05830 and HMPREF9215_RS00960 and HMPREF9215_RS00855 and HMPREF9215_RS01215 and HMPREF9215_RS05605 and HMPREF9215_RS06065 and HMPREF9215_RS00975 and HMPREF9215_RS02470 and HMPREF9215_RS04765 and HMPREF9215_RS00840 and HMPREF9215_RS05850 and HMPREF9215_RS00875 and HMPREF9215_RS00795 and HMPREF9215_RS00775 and HMPREF9215_RS06150 and HMPREF9215_RS01265 and HMPREF9215_RS03210 and HMPREF9215_RS00965 and HMPREF9215_RS03900 and HMPREF9215_RS05990 and HMPREF9215_RS01225 and HMPREF9215_RS02520 and HMPREF9215_RS01010 and HMPREF9215_RS00900 and HMPREF9215_RS06160 and HMPREF9215_RS05715 and HMPREF9215_RS00215 and HMPREF9215_RS00845 and unknown gene and HMPREF9215_RS00895 and HMPREF9215_RS00880 and HMPREF9215_RS05855 and HMPREF9215_RS02010 and HMPREF9215_RS00390 and HMPREF9215_RS06145 and HMPREF9215_RS02745 and HMPREF9215_RS00325 and HMPREF9215_RS00935 and HMPREF9215_RS00320 and HMPREF9215_RS02605 and HMPREF9215_RS01500 and HMPREF9215_RS01600 and HMPREF9215_RS02535 and HMPREF9215_RS00870 and HMPREF9215_RS04785 and HMPREF9215_RS03865 and HMPREF9215_RS00835 and HMPREF9215_RS05800 and HMPREF9215_RS04425 and HMPREF9215_RS00930 and HMPREF9215_RS03270 and HMPREF9215_RS00925 and HMPREF9215_RS02005 and HMPREF9215_RS03440 | -
rtranscription: RNA transcription | → RNA transcription | cytoplasm | - | HMPREF9215_RS00970 and (WP_006734210.1 or HMPREF9215_RS02690) and HMPREF9215_RS03160 and HMPREF9215_RS01400 and (HMPREF9215_RS05785 or WP_006734495.1) and HMPREF9215_RS03155 and HMPREF9215_RS04005 and (HMPREF9215_RS03905 or rnpA) and HMPREF9215_RS02525 and HMPREF9215_RS03675 and unknown genes and HMPREF9215_RS04000 | -
Boundary reactions, cytoplasm, leaves the system: 5-deoxyribose; Sodium; L-homocysteine; KDO(2)-lipid IV(A) with laurate; teichuronic acid (GlcA + GalNac, 45 repeating unit).
Boundary reactions, extracellular, both ways: meso-2,6-Diaminoheptanedioate; 4-Aminobenzoate; 4-Amino-5-hydroxymethyl-2-methylpyrimidine; 4-hydroxybenzoate; 5-Fluorouracil; chenodeoxycholate; protein-linked serine or threonine residue (O-glycosylation site); T antigen (core 1); Tn antigen; Acetate; Acetaldehyde; N-acetyl-D-galactosamine; N-acetyl-D-glucosamine; N-acetylneuraminate; D-alanine; L-alanine; L-alanyl-L-aspartate; L-alanyl-L-glutamine; L-alanyl-L-glutamate; L-alanylglycine; L-alanyl-L-histidine; L-alanyl-L-leucine; L-alanyl-L-threonine; Allantoin; L-arabinose; Arbutin; L-arginine; calcium(2+); Cadmium; L-cysteinylglycine; Cholate; Chloride; Carbon dioxide; Co2+; Core 2; Core 3; Core 4; Core 5; Core 6; Core 7; Core 8; cytosine; Cu2+; deoxycholic acid; Dextrin; glycochenodeoxycholate; disialyl-T antigen; Ethanol; F1alpha; 5-Fluorocytosine; Fe3+; Folate; D-Fructose; D-Galactose; galactitol; D-Glucosamine; glycocholate; D-glucose; L-glutamine; Glycine; Glycyl-L-asparagine; Glycyl-L-aspartate; glycine betaine; Glycerol; Glycerol 3-phosphate; Gly-Cys; Glycyl-L-glutamine; Glycyl-L-glutamate; Glycylleucine; Glycyl-L-methionine; Glycylphenylalanine; Glycylproline; Glycyl-L-tyrosine; GlcNAc-alpha-1,4-Core 1; GlcNAc-alpha-1,4-Core 2; proton; Water; L-histidine; L-isoleucine; potassium; L-lactate; Lactose; L-leucine; L-lysine; Maltose; Maltohexaose; maltotriose; D-Mannose; D-Methionine; L-methionine; L-methionyl-L-alanine; L-methionine-R-sulfoxide; L-Methionine Sulfoxide; magnesium; Mn2+; D-Mannitol; Menaquinone 7; Sodium; Nicotinate; Ammonium; O2; octadecanoate (n-C18:0); L-phenylalanine; Protoheme; hydrogenphosphate; (R)-Pantothenate; Diphosphate; L-proline; Putrescine; Pyridoxine; Riboflavin; sialyl-T antigen; sialyl-Tn antigen; Salicin; D-glucitol; D-serine; L-serine; Siroheme; sulfate; Spermidine; Succinate; Sucrose; Taurine; taurocholate; taurochenodeoxycholate; Taurodeoxycholic acid; Thiamin; L-threonine; Trehalose; L-tryptophan; L-tyrosine; uracil; L-valine; Xanthine; Zinc.
Boundary reactions, cytoplasm, both ways: Produced biomass; Peptidoglycan polymer (n-1 subunits).

Genes: HMPREF9215_RS03870, WP_006731380.1, HMPREF9215_RS04330, HMPREF9215_RS01455, HMPREF9215_RS02030, HMPREF9215_RS05260, HMPREF9215_RS03890, HMPREF9215_RS02430, HMPREF9215_RS01490, HMPREF9215_RS01420, HMPREF9215_RS02025, WP_006734088.1, HMPREF9215_RS01460, WP_006734532.1, HMPREF9215_RS05790, HMPREF9215_RS01605, HMPREF9215_RS06165, HMPREF9215_RS05285, HMPREF9215_RS04335, HMPREF9215_RS03895, HMPREF9215_RS03860, ssb, HMPREF9215_RS03195, HMPREF9215_RS00955, HMPREF9215_RS00890, HMPREF9215_RS02600, HMPREF9215_RS00920, HMPREF9215_RS00915, HMPREF9215_RS00860, HMPREF9215_RS00850, HMPREF9215_RS00905, HMPREF9215_RS03845, HMPREF9215_RS06060, WP_006734370.1, HMPREF9215_RS04650, HMPREF9215_RS03855, HMPREF9215_RS01005, HMPREF9215_RS00885, HMPREF9215_RS01270, HMPREF9215_RS00865, HMPREF9215_RS00910, HMPREF9215_RS02015, HMPREF9215_RS01220, HMPREF9215_RS01595, HMPREF9215_RS02665, HMPREF9215_RS05830, HMPREF9215_RS00960, HMPREF9215_RS00855, HMPREF9215_RS01215, HMPREF9215_RS05605, HMPREF9215_RS06065, HMPREF9215_RS00975, HMPREF9215_RS02470, HMPREF9215_RS04765, HMPREF9215_RS00840, HMPREF9215_RS05850, HMPREF9215_RS00875, HMPREF9215_RS00795, HMPREF9215_RS00775, HMPREF9215_RS06150, HMPREF9215_RS01265, HMPREF9215_RS03210, HMPREF9215_RS00965, HMPREF9215_RS03900, HMPREF9215_RS05990, HMPREF9215_RS01225, HMPREF9215_RS02520, HMPREF9215_RS01010, HMPREF9215_RS00900, HMPREF9215_RS06160, HMPREF9215_RS05715, HMPREF9215_RS00215, HMPREF9215_RS00845, HMPREF9215_RS00895, HMPREF9215_RS00880, HMPREF9215_RS05855, HMPREF9215_RS02010, HMPREF9215_RS00390, HMPREF9215_RS06145, HMPREF9215_RS02745, HMPREF9215_RS00325, HMPREF9215_RS00935, HMPREF9215_RS00320, HMPREF9215_RS02605, HMPREF9215_RS01500, HMPREF9215_RS01600, HMPREF9215_RS02535, HMPREF9215_RS00870, HMPREF9215_RS04785, HMPREF9215_RS03865, HMPREF9215_RS00835, HMPREF9215_RS05800, HMPREF9215_RS04425, HMPREF9215_RS00930, HMPREF9215_RS03270, HMPREF9215_RS00925, HMPREF9215_RS02005, HMPREF9215_RS03440, HMPREF9215_RS00970, WP_006734210.1, HMPREF9215_RS02690, HMPREF9215_RS03160, HMPREF9215_RS01400, HMPREF9215_RS05785, WP_006734495.1, HMPREF9215_RS03155, HMPREF9215_RS04005, HMPREF9215_RS03905, rnpA, HMPREF9215_RS02525, HMPREF9215_RS03675, HMPREF9215_RS04000